Escherichia coli str. K-12 substr. MG1655 (brsynth/rpExtractSink): metacyc:L-glutamate degradation V (via hydroxyglutarate)
Organism: Escherichia coli K-12
5 reactions and 7 genes.
The model file names no subsystems; reactions are grouped by the subsystem or pathway that their identifiers have in BiGG, VMH, KEGG or MetaCyc, so a group may be only a fragment of its pathway.

1. R2460D271, EC 4.2.1.150, 4.2.1.17, 4.2.1.55
   H2O + (2E)-butenoyl-CoA <-> (3S)-hydroxybutanoyl-CoA  (cytoplasm)
   Genes: FADB_ECOLI or FADJ_ECOLI
   Rhea 26558, 26559; KEGG R03026; MetaNetX MNXR97883

2. RDE884053, EC 1.1.1.35
   (3S)-hydroxybutanoyl-CoA + NAD(+) -> H(+) + NADH + acetoacetyl-CoA  (cytoplasm)
   Genes: FADB_ECOLI or FADJ_ECOLI
   Rhea 30799, 30800; KEGG R01975; MetaNetX MNXR100541

3. R43732CB3_1, EC 2.3.1.9
   CoA + acetoacetyl-CoA <-> 2 acetyl-CoA  (cytoplasm)
   Genes: ATOB_ECOLI
   Rhea 21036, 21037; KEGG R00238; MetaNetX MNXR95194

4. R7329CB84, EC 2.8.3.1, 2.8.3.8
   acetyl-CoA + butanoate -> butanoyl-CoA + acetate  (cytoplasm)
   Genes: ATOA_ECOLI and ATOD_ECOLI
   Rhea 30071, 30072; KEGG R01179; MetaNetX MNXR106854

5. R43732CB3_2, EC 2.3.1.9
   CoA + acetoacetyl-CoA -> 2 acetyl-CoA  (cytoplasm)
   Genes: FADA_ECOLI or FADI_ECOLI
   Rhea 21036, 21037; KEGG R00238; MetaNetX MNXR95194